One subsystem of AGORA2 Yersinia enterocolitica subsp palearctica 105 5Rr, a genome-scale metabolic model of Yersinia enterocolitica subsp palearctica 105 5Rr, version 2.01: 3 reactions and 2 genes.

- 2-Methylbenzaldehyde + H2O + NADP+ <=> 2-Methylbenzoic acid + 2 H+ + NADPH in the cytosol. 2-Methylbenzaldehyde: NADP+ Oxidoreductase, encoded by WP_005157070.1.
- 2-Hydroxy-6-oxo-7-methylocta-2,4-dienoate + H2O <=> H+ + Isobutyrate, 2-Methylpropanoate + 2-Oxopent-4-enoate in the cytosol. 2-Hydroxy-6-oxo-7-methylocta-2,4-dienoate acylhydrolase, encoded by YE105_RS08240.
- Acetate + H+ + 2-Oxopent-4-enoate <=> 2-Hydroxy-6-oxo-hept-2,4-dienoate + H2O in the cytosol. 2-hydroxymuconic semi-aldehyde (m-xylene), encoded by YE105_RS08240.

Genes: WP_005157070.1, YE105_RS08240

Subsystem: Xylene degradation